Coenzyme F420 Biosynthesis in an organism or community that the file does not name
Subsystem of 2016_01_18_meoh_models (marichards/methanococcus), a genome-scale metabolic model of an organism or community that the file does not name. It holds 9 reactions and 7 genes.

reaction | equation | compartment | EC | gene rule | PMID
rxn10499[c0]: 7,8-didemethyl-8-hydroxy-5-deazariboflavin synthetase | H2O + 2 NADP + 4--1-D-Ribitylamino-5-aminouracil + p-hydroxyphenylpyruvate ⇌ 2 H+ + 2 NADPH + NH3 + Oxalate + 7,8-didemethyl-8-hydroxy-5-deazariboflavin | cytosol | - | mmp0876 and mmp0056 | -
rxn10566[c0]: LPPG:Fo 2-phospho-L-lactate transferase | 7,8-didemethyl-8-hydroxy-5-deazariboflavin + lactyl-(2)-diphospho-(5')-guanosine ⇌ GMP + Coenzyme_F420-0[c0] | cytosol | - | mmp0404 | -
rxn10525[c0]: gamma-F420-0:gamma-L-glutamate ligase | GTP + L-Glutamate + Coenzyme_F420-0[c0] ⇌ H+ + Phosphate + GDP + Coenzyme_F420-1[c0] | cytosol | - | mmp0937 | -
rxn10526[c0]: gamma-F420-1:gamma-L-glutamate ligase | GTP + L-Glutamate + Coenzyme_F420-1[c0] ⇌ H+ + Phosphate + Coenzyme F420 + GDP | cytosol | - | mmp0937 | -
rxn10527[c0]: gamma-F420-2:gamma-L-glutamate ligase | GTP + L-Glutamate + Coenzyme F420 ⇌ H+ + Phosphate + GDP + Coenzyme_F420-3[c0] | cytosol | - | mmp0170 | -
rxn01053[c0]: (S)-lactaldehyde:NAD+ oxidoreductase | H2O + NAD + L-Lactaldehyde ⇌ 2 H+ + NADH + L-Lactate | cytosol | 1.2.1.21, 1.2.1.22 | mmp1487 | -
rxn10420[c0]: 2-phospho-L-lactate synthase | GTP + L-Lactate ⇌ H+ + GDP + 2-phospho-L-lactate | cytosol | - | - | -
rxn10567[c0]: LPPG synthetase | H+ + GTP + 2-phospho-L-lactate ⇌ PPi + lactyl-(2)-diphospho-(5')-guanosine | cytosol | - | mmp0117 | -
HPAr: Hydroxypyruvaldehyde phosphate reductase | NADH + Hydroxypyruvaldehyde phosphate ⇌ NAD + Glyceraldehyde3-phosphate | cytosol | - | - | -